universe_archaea (cdanielmachado/carveme): Alginate biosynthesis
Organism: an organism or community that the file does not name
31 reactions.
The model file names no subsystems; reactions are grouped by the subsystem or pathway that their identifiers have in BiGG, VMH, KEGG or MetaCyc, so a group may be only a fragment of its pathway.

1. GDP mannose 6 dehydrogenase
   GDP-D-mannose + H2O + 2 NAD+ → GDP D mannuronate + 3 H+ + 2 NADH  (cytosol)

2. Prealginate biosynthesis from KT2440
   5 GDP D mannuronate [cytosol] + H2O [cytosol] → 5 GDP [cytosol] + 5 H+ [periplasm] + Prealginate KT2440 beta 1 4 linked copolymers of beta D mannuronic acid 5 units [periplasm]

3. O Acetylation of Alginate  2 units   acetyl coa dependent
   Acetyl-CoA [cytosol] + Prealginate KT2440 beta 1 4 linked copolymers of beta D mannuronic acid 5 units [periplasm] → CoA [cytosol] + Polymer 5 units of D mannuronate 1units acetylated [periplasm]

4. Alginate C5 mannuronate epimerase
   Polymer 5 units of D mannuronate 1units acetylated ⇌ Alginate 1 units of acetylated D mannuronate and 4 units ofL guluronate  (periplasm)

5. Alginate secretion  AlgE dependent
   Alginate 1 units of acetylated D mannuronate and 4 units ofL guluronate [periplasm] → Alginate 1 units of acetylated D mannuronate and 4 units ofL guluronate [extracellular space]

6. O Acetylation of Alginate  2 units   acetyl coa dependent
   2 Acetyl-CoA [cytosol] + Prealginate KT2440 beta 1 4 linked copolymers of beta D mannuronic acid 5 units [periplasm] → 2 CoA [cytosol] + Polymer 5 units of D mannuronate 2 units acetylated [periplasm]

7. Alginate C5 mannuronate epimerase
   Polymer 5 units of D mannuronate 2 units acetylated ⇌ Alginate 2 units of acetylated D mannuronate and 3 units ofL guluronate  (periplasm)

8. Alginate secretion  AlgE dependent
   Alginate 2 units of acetylated D mannuronate and 3 units ofL guluronate [periplasm] → Alginate 2 units of acetylated D mannuronate and 3 units ofL guluronate [extracellular space]

9. O Acetylation of Alginate  3 units   acetyl coa dependent
   3 Acetyl-CoA [cytosol] + Prealginate KT2440 beta 1 4 linked copolymers of beta D mannuronic acid 5 units [periplasm] → 3 CoA [cytosol] + Polymer 5 units of D mannuronate 3 units acetylated [periplasm]

10. Alginate C5 mannuronate epimerase
   Polymer 5 units of D mannuronate 3 units acetylated ⇌ Alginate 3 units of acetylated D mannuronate and 2 units ofL guluronate  (periplasm)

11. Alginate secretion  AlgE dependent
   Alginate 3 units of acetylated D mannuronate and 2 units ofL guluronate [periplasm] → Alginate 3 units of acetylated D mannuronate and 2 units ofL guluronate [extracellular space]

12. O Acetylation of Alginate  4 units   acetyl coa dependent
   4 Acetyl-CoA [cytosol] + Prealginate KT2440 beta 1 4 linked copolymers of beta D mannuronic acid 5 units [periplasm] → 4 CoA [cytosol] + Polymer 5 units of D mannuronate 4 units acetylated [periplasm]

13. Alginate C5 mannuronate epimerase
   Polymer 5 units of D mannuronate 4 units acetylated ⇌ Alginate 4 units of acetylated D mannuronate and one unit ofL guluronate  (periplasm)

14. Alginate secretion  AlgE dependent
   Alginate 4 units of acetylated D mannuronate and one unit ofL guluronate [periplasm] → Alginate 4 units of acetylated D mannuronate and one unit ofL guluronate [extracellular space]

15. O Acetylation of Alginate  5 units   acetyl coa dependent
   5 Acetyl-CoA [cytosol] + Prealginate KT2440 beta 1 4 linked copolymers of beta D mannuronic acid 5 units [periplasm] → Alginate 5 units of D mannuronate completelly acetylated [periplasm] + 5 CoA [cytosol]

16. Alginate secretion  AlgE dependent
   Alginate 5 units of D mannuronate completelly acetylated [periplasm] → Alginate 5 units of D mannuronate completelly acetylated [extracellular space]

17. Alginate C5 mannuronate epimerase
   Prealginate KT2440 beta 1 4 linked copolymers of beta D mannuronic acid 5 units ⇌ Beta 1 4 glycosidic 4 beta D mannuronic 1L guluronic acid  (periplasm)

18. Alginate secretion  AlgE dependent
   Beta 1 4 glycosidic 4 beta D mannuronic 1L guluronic acid [periplasm] → Beta 1 4 glycosidic 4 beta D mannuronic 1L guluronic acid [extracellular space]

19. Alginate C5 mannuronate epimerase
   Prealginate KT2440 beta 1 4 linked copolymers of beta D mannuronic acid 5 units ⇌ Beta 1 4 glycosidic 3 beta D mannuronic 2L guluronic acid  (periplasm)

20. Alginate secretion  AlgE dependent
   Beta 1 4 glycosidic 3 beta D mannuronic 2L guluronic acid [periplasm] → Beta 1 4 glycosidic 3 beta D mannuronic 2L guluronic acid [extracellular space]

21. Alginate C5 mannuronate epimerase
   Prealginate KT2440 beta 1 4 linked copolymers of beta D mannuronic acid 5 units ⇌ Beta 1 4 glycosidic 2 beta D mannuronic 3L guluronic acid  (periplasm)

22. Alginate secretion  AlgE dependent
   Beta 1 4 glycosidic 2 beta D mannuronic 3L guluronic acid [periplasm] → Beta 1 4 glycosidic 2 beta D mannuronic 3L guluronic acid [extracellular space]

23. Alginate C5 mannuronate epimerase
   Prealginate KT2440 beta 1 4 linked copolymers of beta D mannuronic acid 5 units ⇌ Beta 1 4 glycosidic 1 beta D mannuronic 4L guluronic acid  (periplasm)

24. Alginate secretion  AlgE dependent
   Beta 1 4 glycosidic 1 beta D mannuronic 4L guluronic acid [periplasm] → Beta 1 4 glycosidic 1 beta D mannuronic 4L guluronic acid [extracellular space]

25. Alginate C5 mannuronate epimerase
   Prealginate KT2440 beta 1 4 linked copolymers of beta D mannuronic acid 5 units ⇌ Prealginate KT2440 beta 1 4 linked copolymers of bL guluronic acid 5 units  (periplasm)

26. Alginate secretion  AlgE dependent
   Prealginate KT2440 beta 1 4 linked copolymers of bL guluronic acid 5 units [periplasm] → Prealginate KT2440 beta 1 4 linked copolymers of bL guluronic acid 5 units [extracellular space]

27. Alginate lyase
   4 H2O + Prealginate KT2440 beta 1 4 linked copolymers of beta D mannuronic acid 5 units → 5 D Mannuronate  (periplasm)

28. Alginate secretion  AlgE dependent
   D Mannuronate [periplasm] → D Mannuronate [extracellular space]

29. Alginate lyase
   H2O + Prealginate KT2440 beta 1 4 linked copolymers of beta D mannuronic acid 5 units → Dimmer of D mannuronate + Trimmer of D mannuronate  (periplasm)

30. Alginate secretion  AlgE dependent
   Dimmer of D mannuronate [periplasm] → Dimmer of D mannuronate [extracellular space]

31. Alginate secretion  AlgE dependent
   Trimmer of D mannuronate [periplasm] → Trimmer of D mannuronate [extracellular space]